BiGGr 562_54942: Glycerophospholipid metabolism
Organism: Escherichia coli (genome 562.54942)
39 reactions and 11 genes.
The model file names no subsystems; reactions are grouped by the subsystem or pathway that their identifiers have in BiGG, VMH, KEGG or MetaCyc, so a group may be only a fragment of its pathway.

1. Glycerophosphodiester phosphodiesterase (Glycerophosphocholine), EC 3.1.4.2, 3.1.4.46
   choline alfoscerate + water → choline + sn-glycerol 3-phosphate(2-) + hydron  (cytosol)
   Genes: ECAGCDON_03357

2. CDP-diacylglycerol synthetase (n-C16:0), EC 2.7.7.41
   CTP(4-) + hydron + 1,2-dihexadecanoyl-sn-glycerol-3-phosphate(2-) → CDP-dipalmitoyl-sn-glycerol(2-) + diphosphate(3-)  (cytosol)
   Genes: ECAGCDON_00168

3. CDP-Diacylglycerol pyrophostatase (n-C16:0), EC 3.6.1.26
   CDP-dipalmitoyl-sn-glycerol(2-) + water → cytidine 5'-monophosphate(2-) + 2 hydron + 1,2-dihexadecanoyl-sn-glycerol-3-phosphate(2-)  (cytosol)
   Genes: ECAGCDON_03838

4. aldose reductase (acetol)
   hydroxyacetone + hydron + NADH(2-) → (R)-propane-1,2-diol + NAD(1-)  (cytosol)
   Genes: ECAGCDON_03865

5. Phosphatidate phosphatase (n-C16:0), EC 3.1.3.4
   water + 1,2-dihexadecanoyl-sn-glycerol-3-phosphate(2-) → 1,2-dipalmitoyl-sn-glycerol + hydrogenphosphate  (cytosol)
   Genes: ECAGCDON_01187

6. diacylglycerol kinase (n-C16:0), EC 2.7.1.107
   1,2-dipalmitoyl-sn-glycerol + ATP(4-) → ADP(3-) + hydron + 1,2-dihexadecanoyl-sn-glycerol-3-phosphate(2-)  (cytosol)
   Genes: ECAGCDON_03965

7. Glycerophosphodiester phosphodiesterase (Glycerophosphoinositol), EC 3.1.4.44
   1-(sn-glycero-3-O-phosphonato)-1D-myo-inositol + water → sn-glycerol 3-phosphate(2-) + hydron + myo-inositol  (cytosol)
   Genes: ECAGCDON_03357

8. Glycerophosphodiester phosphodiesterase (Glycerophosphocholine), EC 3.1.4.2, 3.1.4.46
   choline alfoscerate + water → choline + sn-glycerol 3-phosphate(2-) + hydron  (periplasm)
   Genes: ECAGCDON_02154

9. Glycerophosphodiester phosphodiesterase (Glycerophosphoinositol), EC 3.1.4.44
   1-(sn-glycero-3-O-phosphonato)-1D-myo-inositol + water → sn-glycerol 3-phosphate(2-) + hydron + myo-inositol  (periplasm)
   Genes: ECAGCDON_02154

10. Glycerophosphodiester phosphodiesterase (Glycerophosphoserine), EC 3.1.4.46
   sn-glycero-3-phosphoserine(1-) + water → sn-glycerol 3-phosphate(2-) + hydron + L-serine  (periplasm)
   Genes: ECAGCDON_02154

11. Glycerophosphodiester phosphodiesterase (Glycerophosphoglycerol), EC 3.1.4.46
   sn-glycero-3-phosphoglycerol(1-) + water → sn-glycerol 3-phosphate(2-) + glycerol + hydron  (cytosol)
   Genes: ECAGCDON_03357

12. Lysophospholipase L2 (2-acylglycerophosphoethanolamine, n-C14:0)
   PE(0:0/14:0) + water → glycerophosphatidylethanolamine + hydron + tetradecanoate  (cytosol)
   Genes: ECAGCDON_03743

13. Glycerophosphodiester phosphodiesterase (Glycerophosphoethanolamine), EC 3.1.4.2, 3.1.4.46
   glycerophosphatidylethanolamine + water → ethanolaminium(1+) + sn-glycerol 3-phosphate(2-) + hydron  (cytosol)
   Genes: ECAGCDON_03357

14. Phospholipase A1 (phosphatidylethanolamine, n-C16:0) (periplasm), EC 3.1.1.32
   water + 1,2-dihexadecanoyl-sn-glycero-3-phosphoethanolamine zwitterion → 2-hexadecanoyl-sn-glycero-3-phosphoethanolamine zwitterion + hydron + hexadecanoate  (periplasm)
   Genes: ECAGCDON_03739

15. Lysophospholipase L2 (2-acylglycerophosphoethanolamine, n-C18:0), EC 3.1.1.5
   2-octadecanoyl-sn-glycero-3-phosphoethanolamine + water → glycerophosphatidylethanolamine + hydron + octadecanoate  (cytosol)
   Genes: ECAGCDON_03743

16. 2-acyl-glycerophospho-ethanolamine acyltransferase (n-C18:0), EC 2.3.1.40
   2-octadecanoyl-sn-glycero-3-phosphoethanolamine + ATP(4-) + octadecanoate → adenosine 5'-monophosphate(2-) + 1,2-distearoylphosphatidylethanolamine zwitterion + diphosphate(3-)  (cytosol)
   Genes: ECAGCDON_02755

17. Phospholipase A1 (phosphatidylethanolamine, n-C18:0) (periplasm), EC 3.1.1.32
   water + 1,2-distearoylphosphatidylethanolamine zwitterion → 2-octadecanoyl-sn-glycero-3-phosphoethanolamine + hydron + octadecanoate  (periplasm)
   Genes: ECAGCDON_03739

18. Phosphatidate phosphatase (periplasmic, n-C14:0)
   water + 1,2-dimyrsitoylphosphatidate(2-) → 1,2 ditetradecanoylglycerol + hydrogenphosphate  (periplasm)
   Genes: ECAGCDON_01187

19. Phosphatidate phosphatase (periplasmic, n-C16:0), EC 3.1.3.4
   water + 1,2-dihexadecanoyl-sn-glycerol-3-phosphate(2-) → 1,2-dipalmitoyl-sn-glycerol + hydrogenphosphate  (periplasm)
   Genes: ECAGCDON_01187

20. Glycerophosphodiester phosphodiesterase (Glycerophosphoserine), EC 3.1.4.46
   sn-glycero-3-phosphoserine(1-) + water → sn-glycerol 3-phosphate(2-) + hydron + L-serine  (cytosol)
   Genes: ECAGCDON_03357

21. Lysophospholipase L1 (2-acylglycerophosphoglycerol, n-C18:0) (periplasm)
   1-octadecanoyl-sn-glycero-3-phospho-(1'-sn-glycerol)(1-) + water → sn-glycero-3-phosphoglycerol(1-) + hydron + octadecanoate  (periplasm)
   Genes: ECAGCDON_00393

22. Glycerophosphodiester phosphodiesterase (Glycerophosphoglycerol), EC 3.1.4.46
   sn-glycero-3-phosphoglycerol(1-) + water → sn-glycerol 3-phosphate(2-) + glycerol + hydron  (periplasm)
   Genes: ECAGCDON_02154

23. Lysophospholipase L1 (2-acylglycerophosphoglycerol, n-C16:0) (periplasm)
   1-hexadecanoyl-sn-glycero-3-phospho-(1'-sn-glycerol)(1-) + water → sn-glycero-3-phosphoglycerol(1-) + hydron + hexadecanoate  (periplasm)
   Genes: ECAGCDON_00393

24. Phospholipase A2 (phosphatidylethanolamine, n-C16:0) (periplasm)
   water + 1,2-dihexadecanoyl-sn-glycero-3-phosphoethanolamine zwitterion → 1-hexadecanoyl-sn-glycero-3-phosphoethanolamine zwitterion + hydron + hexadecanoate  (periplasm)
   Genes: ECAGCDON_03739

25. Lysophospholipase L1 (2-acylglycerophosphoethanolamine, n-C16:0) (periplasm)
   1-hexadecanoyl-sn-glycero-3-phosphoethanolamine zwitterion + water → glycerophosphatidylethanolamine + hydron + hexadecanoate  (periplasm)
   Genes: ECAGCDON_00393

26. Glycerophosphodiester phosphodiesterase (Glycerophosphoethanolamine), EC 3.1.4.2, 3.1.4.46
   glycerophosphatidylethanolamine + water → ethanolaminium(1+) + sn-glycerol 3-phosphate(2-) + hydron  (periplasm)
   Genes: ECAGCDON_02154

27. Lysophospholipase L1 (2-acylglycerophosphotidate, n-C18:0) (periplasm), EC 3.1.1.5
   1-stearoyl-sn-glycero-3-phosphate(2-) + water → sn-glycerol 3-phosphate(2-) + hydron + octadecanoate  (periplasm)
   Genes: ECAGCDON_00393

28. Lysophospholipase L1 (2-acylglycerophosphoethanolamine, n-C14:0) (periplasm)
   1-myristoyl-sn-glycero-3-phosphoethanolamine zwitterion + water → glycerophosphatidylethanolamine + hydron + tetradecanoate  (periplasm)
   Genes: ECAGCDON_00393

29. Lysophospholipase L1 (2-acylglycerophosphoglycerol, n-C14:0) (periplasm)
   1-tetradecanoyl-sn-glycero-3-phospho-(1'-sn-glycerol)(1-) + water → sn-glycero-3-phosphoglycerol(1-) + hydron + tetradecanoate  (periplasm)
   Genes: ECAGCDON_00393

30. Lysophospholipase L2 (2-acylglycerophosphoethanolamine, n-C16:0), EC 3.1.1.5
   2-hexadecanoyl-sn-glycero-3-phosphoethanolamine zwitterion + water → glycerophosphatidylethanolamine + hydron + hexadecanoate  (cytosol)
   Genes: ECAGCDON_03743

31. 2-acyl-glycerophospho-ethanolamine acyltransferase (n-C16:0), EC 2.3.1.40
   2-hexadecanoyl-sn-glycero-3-phosphoethanolamine zwitterion + ATP(4-) + hexadecanoate → adenosine 5'-monophosphate(2-) + 1,2-dihexadecanoyl-sn-glycero-3-phosphoethanolamine zwitterion + diphosphate(3-)  (cytosol)
   Genes: ECAGCDON_02755

32. Phospholipase A2 (phosphatidate, n-C16:0) (periplasm), EC 3.1.1.4
   water + 1,2-dihexadecanoyl-sn-glycerol-3-phosphate(2-) → 1-palmitoyl-sn-glycerol 3-phosphate(2-) + hydron + hexadecanoate  (periplasm)
   Genes: ECAGCDON_03739

33. Lysophospholipase L1 (2-acylglycerophosphotidate, n-C16:0) (periplasm), EC 3.1.1.5
   1-palmitoyl-sn-glycerol 3-phosphate(2-) + water → sn-glycerol 3-phosphate(2-) + hydron + hexadecanoate  (periplasm)
   Genes: ECAGCDON_00393

34. Lysophospholipase L1 (2-acylglycerophosphotidate, n-C12:0) (periplasm), EC 3.1.1.5
   1-lauroyl-sn-glycerol 3-phosphate(2-) + water → dodecanoate + sn-glycerol 3-phosphate(2-) + hydron  (periplasm)
   Genes: ECAGCDON_00393

35. Lysophospholipase L1 (2-acylglycerophosphoethanolamine, n-C12:0) (periplasm)
   PE(12:0/0:0) + water → dodecanoate + glycerophosphatidylethanolamine + hydron  (periplasm)
   Genes: ECAGCDON_00393

36. Phospholipase A2 (phosphatidylethanolamine, n-C18:0) (periplasm)
   water + 1,2-distearoylphosphatidylethanolamine zwitterion → 1-stearoyl-sn-glycero-3-phosphoethanolamine + hydron + octadecanoate  (periplasm)
   Genes: ECAGCDON_03739

37. Lysophospholipase L1 (2-acylglycerophosphoethanolamine, n-C18:0) (periplasm)
   1-stearoyl-sn-glycero-3-phosphoethanolamine + water → glycerophosphatidylethanolamine + hydron + octadecanoate  (periplasm)
   Genes: ECAGCDON_00393

38. diacylglycerol kinase (n-C14:0)
   1,2 ditetradecanoylglycerol + ATP(4-) → ADP(3-) + hydron + 1,2-dimyrsitoylphosphatidate(2-)  (cytosol)
   Genes: ECAGCDON_03965

39. Phosphatidate phosphatase (n-C14:0)
   water + 1,2-dimyrsitoylphosphatidate(2-) → 1,2 ditetradecanoylglycerol + hydrogenphosphate  (cytosol)
   Genes: ECAGCDON_01187